AGORA2 Acinetobacter lwoffii NIPH 478: Cholesterol metabolism
Organism: Acinetobacter lwoffii NIPH 478
4 reactions and 3 genes.

- Dimethylallyl diphosphate + Isopentenyl diphosphate → Geranyl diphosphate + Diphosphate in the cytosol. Dimethylallyltranstransferase (EC 2.5.1.1), encoded by unknown genes and F923_RS08805. Rhea 22411; KEGG R01658; MetaNetX MNXR97512.
- Geranyl diphosphate + Isopentenyl diphosphate → Farnesyl diphosphate + Diphosphate in the cytosol. Geranyltranstransferase (EC 2.5.1.10), encoded by (F923_RS08805 and unknown genes or F923_RS08805. Rhea 19364; KEGG R02003; MetaNetX MNXR99634.
- Farnesyl diphosphate + Isopentenyl diphosphate → Diphosphate + trans,trans,cis-Geranylgeranyl diphosphate in the cytosol. Farnesyltranstransferase (Trans, Trans, Cis-Geranylgeranyl Diphosphate-Generating) (EC 2.5.1.-), encoded by F923_RS06620. MetaNetX MNXR99666.
- lanosterol → (S)-2,3-epoxysqualene in the cytosol. (S)-2,3-epoxysqualene synthase (EC 5.4.99.7), encoded by F923_RS05015. MetaNetX MNXR3256.